One subsystem of workspaceTestingODEs20thAug (franciscozorrilla/Chalmers-iGEM2018), a genome-scale metabolic model of an organism or community that the file does not name: 20 reactions.

1. HMR_5130, EC 6.1.1.1
   ATP + tRNA(tyr) + tyrosine ⇌ AMP + L-tyrosyl-tRNA(tyr) + PPi  (cytosol)

2. HMR_5131, EC 6.1.1.7
   alanine + ATP + tRNA(ala) ⇌ AMP + L-alanyl-tRNA(ala) + PPi  (cytosol)

3. HMR_5132, EC 6.1.1.19
   arginine + ATP + tRNA(arg) ⇌ AMP + L-arginyl-tRNA(arg) + PPi  (cytosol)

4. HMR_5133, EC 6.1.1.22
   asparagine + ATP + tRNA(asn) ⇌ AMP + L-asparaginyl-tRNA(asn) + PPi  (cytosol)

5. HMR_5134, EC 6.1.1.12
   aspartate + ATP + tRNA(asp) ⇌ AMP + L-aspartyl-tRNA(asp) + PPi  (cytosol)

6. HMR_5135, EC 6.1.1.16
   ATP + cysteine + tRNA(cys) ⇌ AMP + L-cysteinyl-tRNA(cys) + PPi  (cytosol)

7. HMR_5136, EC 6.1.1.18
   ATP + glutamine + tRNA(gln) ⇌ AMP + L-glutaminyl-tRNA(gln) + PPi  (cytosol)

8. HMR_5137, EC 6.1.1.17
   ATP + glutamate + tRNA(glu) ⇌ AMP + L-glutamyl-tRNA(glu) + PPi  (cytosol)

9. HMR_5138, EC 6.1.1.14
   ATP + glycine + tRNA(gly) ⇌ AMP + glycyl-tRNA(gly) + PPi  (cytosol)

10. HMR_5139, EC 6.1.1.21
   ATP + histidine + tRNA(his) ⇌ AMP + L-histidyl-tRNA(his) + PPi  (cytosol)

11. HMR_5140, EC 6.1.1.5
   ATP + isoleucine + tRNA(ile) ⇌ AMP + L-isoleucyl-tRNA(ile) + PPi  (cytosol)

12. HMR_5141, EC 6.1.1.4
   ATP + leucine + tRNA(leu) ⇌ AMP + L-leucyl-tRNA(leu) + PPi  (cytosol)

13. HMR_5142, EC 6.1.1.6
   ATP + lysine + tRNA(lys) ⇌ AMP + L-lysyl-tRNA(lys) + PPi  (cytosol)

14. HMR_5143, EC 6.1.1.10
   ATP + methionine + tRNA(met) ⇌ AMP + L-methionyl-tRNA(met) + PPi  (cytosol)

15. HMR_5145, EC 6.1.1.20
   ATP + phenylalanine + tRNA(phe) ⇌ AMP + L-phenylalanyl-tRNA(phe) + PPi  (cytosol)

16. HMR_5146, EC 6.1.1.15
   ATP + proline + tRNA(pro) ⇌ AMP + L-prolyl-tRNA(pro) + PPi  (cytosol)

17. HMR_5147, EC 6.1.1.11
   ATP + serine + tRNA(ser) ⇌ AMP + L-seryl-tRNA(ser) + PPi  (cytosol)

18. HMR_5148, EC 6.1.1.3
   ATP + threonine + tRNA(thr) ⇌ AMP + L-threonyl-tRNA(thr) + PPi  (cytosol)

19. HMR_5149, EC 6.1.1.2
   ATP + tRNA(trp) + tryptophan ⇌ AMP + L-tryptophanyl-tRNA(trp) + PPi  (cytosol)

20. HMR_5150, EC 6.1.1.9
   ATP + tRNA(val) + valine ⇌ AMP + L-valyl-tRNA(val) + PPi  (cytosol)

Subsystem: Aminoacyl-tRNA biosynthesis